One subsystem of AGORA2 Enterococcus faecalis CH570, a genome-scale metabolic model of Enterococcus faecalis CH570, version 2.01: 155 reactions and 22 genes (part 2 of 2).

- Glycerol 3-phosphate + H+ + fa1coa,Iso-C14:0 CoA Isotetradecanoyl-CoA => 1-isotetradecanoyl-sn-glycerol 3-phosphate (12-methyl-tridecanoyl, iso-C14) + CoA in the cytosol. isotetradecanoyl-glycerol-3-phosphate O-acyltransferase (EC 2.3.1.15), encoded by UM5_RS19355 and UM5_RS12405. MetaNetX MNXR28664.
- 1-isotetradecanoyl-sn-glycerol 3-phosphate (12-methyl-tridecanoyl, iso-C14) + fa1coa,Iso-C14:0 CoA Isotetradecanoyl-CoA => CoA + H+ + 1,2-diisotetradecanoyl-sn-glycerol 3-phosphate (12-methyl-tridecanoyl, iso-C14) in the cytosol. isotetradecanoyl-1-acylglycerol-3-phosphate O-acyltransferase (EC 2.3.1.51), encoded by UM5_RS17015. MetaNetX MNXR28673.
- CTP + H+ + 1,2-diisotetradecanoyl-sn-glycerol 3-phosphate (12-methyl-tridecanoyl, iso-C14) => CDP-1,2-diisotetradecanoylglycerol (12-methyl-tridecanoyl, iso-C14) + Diphosphate in the cytosol. isotetradecanoyl-phosphatidate cytidylyltransferase (EC 2.7.7.41), encoded by UM5_RS15990. MetaNetX MNXR80503.
- CDP-1,2-diisotetradecanoylglycerol (12-methyl-tridecanoyl, iso-C14) + Glycerol 3-phosphate => CMP + H+ + Phosphatidylglycerophosphate (12-methyltridecanoyl, iso-C14) in the cytosol. isotetradecanoyl-CDPdiacylglycerolsn-glycerol-3-phosphate 3-phosphatidyltransferase (EC 2.7.8.5), encoded by UM5_RS19515. MetaNetX MNXR28718.
- Glycerol 3-phosphate + H+ + fa3coa,Iso-C15:0 CoA Isopentadecanoyl-CoA => 1-isopentadecanoyl-sn-glycerol 3-phosphate (13-methyl-tetradecanoyl, iso-C15) + CoA in the cytosol. isopentadecanoyl-glycerol-3-phosphate O-acyltransferase (EC 2.3.1.15), encoded by UM5_RS19355 and UM5_RS12405. MetaNetX MNXR28665.
- 1-isopentadecanoyl-sn-glycerol 3-phosphate (13-methyl-tetradecanoyl, iso-C15) + fa3coa,Iso-C15:0 CoA Isopentadecanoyl-CoA => CoA + H+ + 1,2-diisopentadecanoyl-sn-glycerol 3-phosphate (13-methyl-tetradecanoyl, iso-C15) in the cytosol. isopentadecanoyl-1-acylglycerol-3-phosphate O-acyltransferase (EC 2.3.1.51), encoded by UM5_RS17015. MetaNetX MNXR28674.
- CTP + H+ + 1,2-diisopentadecanoyl-sn-glycerol 3-phosphate (13-methyl-tetradecanoyl, iso-C15) => CDP-1,2-diisopentadecanoylglycerol (13-methyl-tetradecanoyl, iso-C15) + Diphosphate in the cytosol. isopentadecanoyl-phosphatidate cytidylyltransferase (EC 2.7.7.41), encoded by UM5_RS15990. MetaNetX MNXR80504.
- CDP-1,2-diisopentadecanoylglycerol (13-methyl-tetradecanoyl, iso-C15) + Glycerol 3-phosphate => CMP + H+ + Phosphatidylglycerophosphate (13-methyltetradecanoyl, iso-C15) in the cytosol. isopentadecanoyl-CDPdiacylglycerolsn-glycerol-3-phosphate 3-phosphatidyltransferase (EC 2.7.8.5), encoded by UM5_RS19515. MetaNetX MNXR28719.
- Glycerol 3-phosphate + H+ + fa6coa,Iso-C16:0 CoA Isohexadecanoyl-CoA => 1-isohexadecanoyl-sn-glycerol 3-phosphate (14-methyl-pentadecanoyl, iso-C16) + CoA in the cytosol. isohexadecanoyl-glycerol-3-phosphate O-acyltransferase (EC 2.3.1.15), encoded by UM5_RS19355 and UM5_RS12405. MetaNetX MNXR28667.
- 1-isohexadecanoyl-sn-glycerol 3-phosphate (14-methyl-pentadecanoyl, iso-C16) + fa6coa,Iso-C16:0 CoA Isohexadecanoyl-CoA => CoA + H+ + 1,2-diisohexadecanoyl-sn-glycerol 3-phosphate (14-methyl-pentadecanoyl, iso-C16) in the cytosol. isohexadecanoyl-1-acylglycerol-3-phosphate O-acyltransferase (EC 2.3.1.51), encoded by UM5_RS17015. MetaNetX MNXR28676.
- CTP + H+ + 1,2-diisohexadecanoyl-sn-glycerol 3-phosphate (14-methyl-pentadecanoyl, iso-C16) => CDP-1,2-diisohexadecanoylglycerol (14-methyl-pentadecanoyl, iso-C16) + Diphosphate in the cytosol. isohexadecanoyl-phosphatidate cytidylyltransferase (EC 2.7.7.41), encoded by UM5_RS15990. MetaNetX MNXR80506.
- CDP-1,2-diisohexadecanoylglycerol (14-methyl-pentadecanoyl, iso-C16) + Glycerol 3-phosphate => CMP + H+ + Phosphatidylglycerophosphate (14-methylpentadecanoyl, iso-C16) in the cytosol. isohexadecanoyl-CDPdiacylglycerolsn-glycerol-3-phosphate 3-phosphatidyltransferase (EC 2.7.8.5), encoded by UM5_RS19515. MetaNetX MNXR28721.
- Glycerol 3-phosphate + fa11coa, Iso-C17:0 CoA Isoheptadecanoyl-CoA => 1-isoheptadecanoyl-sn-glycerol 3-phosphate (15-methyl-hexadecanoyl, iso-C17) + CoA in the cytosol. isoheptadecanoyl-glycerol-3-phosphate O-acyltransferase (EC 2.3.1.15), encoded by UM5_RS12405 and UM5_RS19355. MetaNetX MNXR28662.
- 1-isoheptadecanoyl-sn-glycerol 3-phosphate (15-methyl-hexadecanoyl, iso-C17) + fa11coa, Iso-C17:0 CoA Isoheptadecanoyl-CoA => CoA + 1,2-diisoheptadecanoyl-sn-glycerol 3-phosphate (15-methyl-hexadecanoyl, iso-C17) in the cytosol. isoheptadecanoyl-1-acylglycerol-3-phosphate O-acyltransferase (EC 2.3.1.51), encoded by UM5_RS17015. MetaNetX MNXR28672.
- CTP + H+ + 1,2-diisoheptadecanoyl-sn-glycerol 3-phosphate (15-methyl-hexadecanoyl, iso-C17) => CDP-1,2-diisoheptadecanoylglycerol (15-methyl-hexadecanoyl, iso-C17) + Diphosphate in the cytosol. isoheptadecanoyl-phosphatidate cytidylyltransferase (EC 2.7.7.41), encoded by UM5_RS15990. MetaNetX MNXR80501.
- CDP-1,2-diisoheptadecanoylglycerol (15-methyl-hexadecanoyl, iso-C17) + Glycerol 3-phosphate => CMP + H+ + Phosphatidylglycerophosphate (15-methyl-hexadecanoyl, iso-C17) in the cytosol. isoheptadecanoyl-CDPdiacylglycerolsn-glycerol-3-phosphate 3-phosphatidyltransferase (EC 2.7.8.5), encoded by UM5_RS19515. MetaNetX MNXR28716.
- H2O + Phosphatidylglycerophosphate (15-methyl-hexadecanoyl, iso-C17) => Phosphatidylglycerol (15-methyl-hexadecanoyl, iso-C17) + phosphate in the cytosol. isoheptadecanoyl-Phosphatidylglycerophosphate phosphohydrolase (EC 3.1.3.27), no gene assigned. MetaNetX MNXR28722.
- CDP-1,2-diisoheptadecanoylglycerol (15-methyl-hexadecanoyl, iso-C17) + L-serine => CMP + H+ + Phosphatidylserine (15-methyl-hexadecanoyl, iso-C17) in the cytosol. isoheptadecanoyl-CDPdiacylglycerol-serine O-phosphatidyltransferase (EC 2.7.8.8), no gene assigned. MetaNetX MNXR28683.
- H+ + Phosphatidylserine (15-methyl-hexadecanoyl, iso-C17) => CO2 + Phosphatidylethanolamine (15-methyl-hexadecanoyl, iso-C17) in the cytosol. isoheptadecanoyl-phosphatidylserine decarboxylase (EC 4.1.1.65), no gene assigned. MetaNetX MNXR28689.
- H2O + 1,2-diisoheptadecanoyl-sn-glycerol 3-phosphate (15-methyl-hexadecanoyl, iso-C17) => 1,2-Diisoheptadecanoyl-sn-glycerol + phosphate in the cytosol. isoheptadecanoyl-phosphatidic acid phosphatase (EC 3.1.3.4), no gene assigned. MetaNetX MNXR28695.
- 1,2-Diisoheptadecanoyl-sn-glycerol + ATP => ADP + H+ + 1,2-diisoheptadecanoyl-sn-glycerol 3-phosphate (15-methyl-hexadecanoyl, iso-C17) in the cytosol. isoheptadecanoyl-Diacylglycerol kinase (EC 2.7.1.107), encoded by UM5_RS15595. MetaNetX MNXR28710.
- CTP + Glycerol 3-phosphate + H+ => CDPglycerol + Diphosphate in the cytosol. glycerol-3-phosphate cytidylyltransferase (EC 2.7.7.39), encoded by UM5_RS10140. MetaNetX MNXR99874.
- Glycerol 3-phosphate + NAD+ <=> Dihydroxyacetone phosphate + H+ + NADH in the cytosol. Glycerol-3-Phosphate Dehydrogenase (NAD) (EC 1.1.1.94), encoded by UM5_RS12905. MetaNetX MNXR2438.
- Dihydroxyacetone phosphate + H2O => glycerone + phosphate in the cytosol. Alkaline Phosphatase (EC 3.1.3.1), encoded by UM5_RS18700. MetaNetX MNXR662.
- Glycerol 3-phosphate + NADP+ => Dihydroxyacetone phosphate + H+ + NADPH in the cytosol. glycerol-3-phosphate dehydrogenase (NADP) (EC 1.1.1.94), encoded by UM5_RS12905. Rhea 11099; KEGG R00844; MetaNetX MNXR99877.
- Glycerol 3-phosphate + O2 => Dihydroxyacetone phosphate + Hydrogen peroxide in the cytosol. glycerol 3 phosphate oxidase (EC 1.1.3.21), encoded by UM5_RS13750. MetaNetX MNXR14674.
- CDP-1,2-dioctadecanoylglycerol + L-serine => CMP + H+ + phosphatidylserine (dioctadecanoyl, n-C18:0) in the cytosol. Phosphatidylserine syntase (n-C18:0) (EC 2.7.8.8), no gene assigned. MetaNetX MNXR69817.
- H+ + phosphatidylserine (dioctadecanoyl, n-C18:0) => CO2 + phosphatidylethanolamine (dioctadecanoyl, n-C18:0) in the cytosol. Phosphatidylserine decarboxylase (n-C18:0) (EC 4.1.1.65), no gene assigned. MetaNetX MNXR69806.
- 1,2-Diacyl-sn-glycerol (didodecanoyl, n-C12:0) + ATP => ADP + H+ + 1,2-didodecanoyl-sn-glycerol 3-phosphate in the cytosol. diacylglycerol kinase (n-C12:0) (EC 2.7.1.107), encoded by UM5_RS15595. MetaNetX MNXR94179.
- 1,2-Diacyl-sn-glycerol (ditetradecanoyl, n-C14:0) + ATP => ADP + H+ + 1,2-ditetradecanoyl-sn-glycerol 3-phosphate in the cytosol. diacylglycerol kinase (n-C14:0) (EC 2.7.1.107), encoded by UM5_RS15595. MetaNetX MNXR94180.
- 1,2-Diacyl-sn-glycerol (ditetradec-7-enoyl, n-C14:1) + ATP => ADP + H+ + 1,2-ditetradec-7-enoyl-sn-glycerol 3-phosphate in the cytosol. diacylglycerol kinase (n-C14:1) (EC 2.7.1.107), encoded by UM5_RS15595. MetaNetX MNXR94181.
- 1,2-Diacyl-sn-glycerol (dihexadecanoyl, n-C16:0) + ATP => ADP + H+ + 1,2-dihexadecanoyl-sn-glycerol 3-phosphate in the cytosol. diacylglycerol kinase (n-C16:0) (EC 2.7.1.107), encoded by UM5_RS15595. MetaNetX MNXR82117.
- 1,2-Diacyl-sn-glycerol (dihexadec-9-enoyl, n-C16:1) + ATP => ADP + H+ + 1,2-dihexadec-9-enoyl-sn-glycerol 3-phosphate in the cytosol. diacylglycerol kinase (n-C16:1) (EC 2.7.1.107), encoded by UM5_RS15595. MetaNetX MNXR94182.
- 1,2-Diacyl-sn-glycerol (dioctadec-11-enoyl, n-C18:1) + ATP => ADP + H+ + 1,2-dioctadec-11-enoyl-sn-glycerol 3-phosphate in the cytosol. diacylglycerol kinase (n-C18:1) (EC 2.7.1.107), encoded by UM5_RS15595. MetaNetX MNXR94184.
- sn-Glycero-3-phosphocholine + H2O => Choline + Glycerol 3-phosphate + H+ in the cytosol. Glycerophosphodiester Phosphodiesterase (Glycerophosphocholine) (EC 3.1.4.2, 3.1.4.46), encoded by UM5_RS14680 or UM5_RS08185 or UM5_RS13640 or UM5_RS16715. Rhea 16064; KEGG R01030; MetaNetX MNXR100410.
- 1,2-Dianteisopentadecanoyl-sn-glycerol + ATP => ADP + H+ + 1,2-dianteisopentadecanoyl-sn-glycerol 3-phosphate (12-methyl-tetradecanoyl, anteiso-C15) in the cytosol. anteisopentadecanoyl-Diacylglycerol kinase (EC 2.7.1.107), encoded by UM5_RS15595. MetaNetX MNXR28714.
- 1,2-Diisohexadecanoyl-sn-glycerol + ATP => ADP + H+ + 1,2-diisohexadecanoyl-sn-glycerol 3-phosphate (14-methyl-pentadecanoyl, iso-C16) in the cytosol. isohexadecanoyl-Diacylglycerol kinase (EC 2.7.1.107), encoded by UM5_RS15595. MetaNetX MNXR28715.
- 1,2-Diisopentadecanoyl-sn-glycerol + ATP => ADP + H+ + 1,2-diisopentadecanoyl-sn-glycerol 3-phosphate (13-methyl-tetradecanoyl, iso-C15) in the cytosol. isopentadecanoyl-Diacylglycerol kinase (EC 2.7.1.107), encoded by UM5_RS15595. MetaNetX MNXR28713.
- 1,2-Diisotetradecanoyl-sn-glycerol + ATP => ADP + H+ + 1,2-diisotetradecanoyl-sn-glycerol 3-phosphate (12-methyl-tridecanoyl, iso-C14) in the cytosol. isotetradecanoyl-Diacylglycerol kinase (EC 2.7.1.107), encoded by UM5_RS15595. MetaNetX MNXR28712.
- 1-Acyl-sn-glycero-3-phosphoethanolamine (n-C12:0) + H2O => laurate + sn-Glycero-3-phosphoethanolamine + H+ in the cytosol. Lysophospholipase L1 (2-acylglycerophosphoethanolamine, n-C12:0) (EC 3.1.1.5), encoded by UM5_RS04985. MetaNetX MNXR94194.
- sn-Glycero-3-phosphoethanolamine + H2O => Ethanolamine + Glycerol 3-phosphate + H+ in the cytosol. Glycerophosphodiester phosphodiesterase (Glycerophosphoethanolamine) (EC 3.1.4.46), encoded by UM5_RS16715 or UM5_RS14680 or UM5_RS13640 or UM5_RS08185. MetaNetX MNXR2803.
- 1-Acyl-sn-glycero-3-phosphoethanolamine (n-C14:0) + H2O => sn-Glycero-3-phosphoethanolamine + H+ + tetradecanoate (n-C14:0) in the cytosol. Lysophospholipase L1 (2-acylglycerophosphoethanolamine, n-C14:0) (EC 3.1.1.5), encoded by UM5_RS04985. MetaNetX MNXR3277.
- 1-Acyl-sn-glycero-3-phosphoethanolamine (n-C14:1) + H2O => sn-Glycero-3-phosphoethanolamine + H+ + tetradecenoate (n-C14:1) in the cytosol. Lysophospholipase L1 (2-acylglycerophosphoethanolamine, n-C14:1) (EC 3.1.1.5), encoded by UM5_RS04985. MetaNetX MNXR94195.
- 1-Acyl-sn-glycero-3-phosphoethanolamine (n-C16:0) + H2O => sn-Glycero-3-phosphoethanolamine + H+ + Hexadecanoate (n-C16:0) in the cytosol. Lysophospholipase L1 (2-acylglycerophosphoethanolamine, n-C16:0) (EC 3.1.1.5), encoded by UM5_RS04985. MetaNetX MNXR3279.
- 1-Acyl-sn-glycero-3-phosphoethanolamine (n-C16:1) + H2O => sn-Glycero-3-phosphoethanolamine + H+ + Hexadecenoate (n-C16:1) in the cytosol. Lysophospholipase L1 (2-acylglycerophosphoethanolamine, n-C16:1) (EC 3.1.1.5), encoded by UM5_RS04985. MetaNetX MNXR94196.
- 1-Acyl-sn-glycero-3-phosphoethanolamine (n-C18:0) + H2O => sn-Glycero-3-phosphoethanolamine + H+ + octadecanoate (n-C18:0) in the cytosol. Lysophospholipase L1 (2-acylglycerophosphoethanolamine, n-C18:0) (EC 3.1.1.5), encoded by UM5_RS04985. MetaNetX MNXR80382.
- 1-Acyl-sn-glycero-3-phosphoethanolamine (n-C18:1) + H2O => sn-Glycero-3-phosphoethanolamine + H+ + octadecenoate (n-C18:1) in the cytosol. Lysophospholipase L1 (2-acylglycerophosphoethanolamine, n-C18:1) (EC 3.1.1.5), encoded by UM5_RS04985. MetaNetX MNXR80383.
- 1-Acyl-sn-glycero-3-phosphoglycerol (n-C12:0) + H2O => laurate + Glycerophosphoglycerol + H+ in the cytosol. Lysophospholipase L1 (2-acylglycerophosphoglycerol, n-C12:0) (EC 3.1.1.5), encoded by UM5_RS04985. MetaNetX MNXR94197.
- Glycerophosphoglycerol + H2O => Glycerol 3-phosphate + Glycerol + H+ in the cytosol. Glycerophosphodiester phosphodiesterase (Glycerophosphoglycerol) (EC 3.1.4.46), encoded by UM5_RS14680 or UM5_RS08185 or UM5_RS13640 or UM5_RS16715. MetaNetX MNXR69183.
- 1-Acyl-sn-glycero-3-phosphoglycerol (n-C14:0) + H2O => Glycerophosphoglycerol + H+ + tetradecanoate (n-C14:0) in the cytosol. Lysophospholipase L1 (2-acylglycerophosphoglycerol, n-C14:0) (EC 3.1.1.5), encoded by UM5_RS04985. MetaNetX MNXR94198.
- 1-Acyl-sn-glycero-3-phosphoglycerol (n-C14:1) + H2O => Glycerophosphoglycerol + H+ + tetradecenoate (n-C14:1) in the cytosol. Lysophospholipase L1 (2-acylglycerophosphoglycerol, n-C14:1) (EC 3.1.1.5), encoded by UM5_RS04985. MetaNetX MNXR94199.
- 1-Acyl-sn-glycero-3-phosphoglycerol (n-C16:0) + H2O => Glycerophosphoglycerol + H+ + Hexadecanoate (n-C16:0) in the cytosol. Lysophospholipase L1 (2-acylglycerophosphoglycerol, n-C16:0) (EC 3.1.1.5), encoded by UM5_RS04985. MetaNetX MNXR94200.
- 1-Acyl-sn-glycero-3-phosphoglycerol (n-C16:1) + H2O => Glycerophosphoglycerol + H+ + Hexadecenoate (n-C16:1) in the cytosol. Lysophospholipase L1 (2-acylglycerophosphoglycerol, n-C16:1) (EC 3.1.1.5), encoded by UM5_RS04985. MetaNetX MNXR94201.
- 1-Acyl-sn-glycero-3-phosphoglycerol (n-C18:0) + H2O => Glycerophosphoglycerol + H+ + octadecanoate (n-C18:0) in the cytosol. Lysophospholipase L1 (2-acylglycerophosphoglycerol, n-C18:0) (EC 3.1.1.5), encoded by UM5_RS04985. MetaNetX MNXR94202.
- 1-Acyl-sn-glycero-3-phosphoglycerol (n-C18:1) + H2O => Glycerophosphoglycerol + H+ + octadecenoate (n-C18:1) in the cytosol. Lysophospholipase L1 (2-acylglycerophosphoglycerol, n-C18:1) (EC 3.1.1.5), encoded by UM5_RS04985. MetaNetX MNXR69346.
- 2-dodecanoyl-sn-glycerol 3-phosphate + H2O => laurate + Glycerol 3-phosphate + 2 H+ in the cytosol. Lysophospholipase L2 (2-acylglycerophosphotidate, n-C12:0) (EC 3.1.1.5), encoded by UM5_RS04985. MetaNetX MNXR69347.
- 2-tetradecanoyl-sn-glycerol 3-phosphate + H2O => Glycerol 3-phosphate + 2 H+ + tetradecanoate (n-C14:0) in the cytosol. Lysophospholipase L2 (2-acylglycerophosphotidate, n-C14:0) (EC 3.1.1.5), encoded by UM5_RS04985. MetaNetX MNXR69348.
- 2-tetradec-7-enoyl-sn-glycerol 3-phosphate + H2O => Glycerol 3-phosphate + 2 H+ + tetradecenoate (n-C14:1) in the cytosol. Lysophospholipase L2 (2-acylglycerophosphotidate, n-C14:1) (EC 3.1.1.5), encoded by UM5_RS04985. MetaNetX MNXR69349.
- 2-hexadecanoyl-sn-glycerol 3-phosphate + H2O => Glycerol 3-phosphate + 2 H+ + Hexadecanoate (n-C16:0) in the cytosol. Lysophospholipase L2 (2-acylglycerophosphotidate, n-C16:0) (EC 3.1.1.5), encoded by UM5_RS04985. MetaNetX MNXR83224.
- 2-hexadec-9-enoyl-sn-glycerol 3-phosphate + H2O => Glycerol 3-phosphate + 2 H+ + Hexadecenoate (n-C16:1) in the cytosol. Lysophospholipase L2 (2-acylglycerophosphotidate, n-C16:1) (EC 3.1.1.5), encoded by UM5_RS04985. MetaNetX MNXR80385.
- 2-octadecanoyl-sn-glycerol 3-phosphate + H2O => Glycerol 3-phosphate + 2 H+ + octadecanoate (n-C18:0) in the cytosol. Lysophospholipase L2 (2-acylglycerophosphotidate, n-C18:0) (EC 3.1.1.5), encoded by UM5_RS04985. MetaNetX MNXR83225.
- 2-octadec-11-enoyl-sn-glycerol 3-phosphate + H2O => Glycerol 3-phosphate + 2 H+ + octadecenoate (n-C18:1) in the cytosol. Lysophospholipase L2 (2-acylglycerophosphotidate, n-C18:1) (EC 3.1.1.5), encoded by UM5_RS04985. MetaNetX MNXR69352.
- 2-Acyl-sn-glycero-3-phosphoethanolamine (n-C12:0) + H2O => laurate + sn-Glycero-3-phosphoethanolamine + H+ in the cytosol. Lysophospholipase L2 (2-acylglycerophosphoethanolamine, n-C12:0) (EC 3.1.1.5), encoded by UM5_RS04985. MetaNetX MNXR94217.
- 2-Acyl-sn-glycero-3-phosphoethanolamine (n-C14:0) + H2O => sn-Glycero-3-phosphoethanolamine + H+ + tetradecanoate (n-C14:0) in the cytosol. Lysophospholipase L2 (2-acylglycerophosphoethanolamine, n-C14:0) (EC 3.1.1.5), encoded by UM5_RS04985. MetaNetX MNXR3312.
- 2-Acyl-sn-glycero-3-phosphoethanolamine (n-C14:1) + H2O => sn-Glycero-3-phosphoethanolamine + H+ + tetradecenoate (n-C14:1) in the cytosol. Lysophospholipase L2 (2-acylglycerophosphoethanolamine, n-C14:1) (EC 3.1.1.5), encoded by UM5_RS04985. MetaNetX MNXR94218.
- 2-Acyl-sn-glycero-3-phosphoethanolamine (n-C16:0) + H2O => sn-Glycero-3-phosphoethanolamine + H+ + Hexadecanoate (n-C16:0) in the cytosol. Lysophospholipase L2 (2-acylglycerophosphoethanolamine, n-C16:0) (EC 3.1.1.5), encoded by UM5_RS04985. MetaNetX MNXR69370.
- 2-Acyl-sn-glycero-3-phosphoethanolamine (n-C16:1) + H2O => sn-Glycero-3-phosphoethanolamine + H+ + Hexadecenoate (n-C16:1) in the cytosol. Lysophospholipase L2 (2-acylglycerophosphoethanolamine, n-C16:1) (EC 3.1.1.5), encoded by UM5_RS04985. MetaNetX MNXR94219.
- 2-Acyl-sn-glycero-3-phosphoethanolamine (n-C18:0) + H2O => sn-Glycero-3-phosphoethanolamine + H+ + octadecanoate (n-C18:0) in the cytosol. Lysophospholipase L2 (2-acylglycerophosphoethanolamine, n-C18:0) (EC 3.1.1.5), encoded by UM5_RS04985. MetaNetX MNXR69371.
- 2-Acyl-sn-glycero-3-phosphoethanolamine (n-C18:1) + H2O => sn-Glycero-3-phosphoethanolamine + H+ + octadecenoate (n-C18:1) in the cytosol. Lysophospholipase L2 (2-acylglycerophosphoethanolamine, n-C18:1) (EC 3.1.1.5), encoded by UM5_RS04985. MetaNetX MNXR94220.
- 2-Acyl-sn-glycero-3-phosphoglycerol (n-C12:0) + H2O => laurate + Glycerophosphoglycerol + H+ in the cytosol. Lysophospholipase L2 (2-acylglycerophosphoglycerol, n-C12:0) (EC 3.1.1.5), encoded by UM5_RS04985. MetaNetX MNXR94221.
- 2-Acyl-sn-glycero-3-phosphoglycerol (n-C14:0) + H2O => Glycerophosphoglycerol + H+ + tetradecanoate (n-C14:0) in the cytosol. Lysophospholipase L2 (2-acylglycerophosphoglycerol, n-C14:0) (EC 3.1.1.5), encoded by UM5_RS04985. MetaNetX MNXR94222.
- 2-Acyl-sn-glycero-3-phosphoglycerol (n-C14:1) + H2O => Glycerophosphoglycerol + H+ + tetradecenoate (n-C14:1) in the cytosol. Lysophospholipase L2 (2-acylglycerophosphoglycerol, n-C14:1) (EC 3.1.1.5), encoded by UM5_RS04985. MetaNetX MNXR94223.
- 2-Acyl-sn-glycero-3-phosphoglycerol (n-C16:0) + H2O => Glycerophosphoglycerol + H+ + Hexadecanoate (n-C16:0) in the cytosol. Lysophospholipase L2 (2-acylglycerophosphoglycerol, n-C16:0) (EC 3.1.1.5), encoded by UM5_RS04985. MetaNetX MNXR94224.
- 2-Acyl-sn-glycero-3-phosphoglycerol (n-C16:1) + H2O => Glycerophosphoglycerol + H+ + Hexadecenoate (n-C16:1) in the cytosol. Lysophospholipase L2 (2-acylglycerophosphoglycerol, n-C16:1) (EC 3.1.1.5), encoded by UM5_RS04985. MetaNetX MNXR94225.
- 2-Acyl-sn-glycero-3-phosphoglycerol (n-C18:0) + H2O => Glycerophosphoglycerol + H+ + octadecanoate (n-C18:0) in the cytosol. Lysophospholipase L2 (2-acylglycerophosphoglycerol, n-C18:0) (EC 3.1.1.5), encoded by UM5_RS04985. MetaNetX MNXR94226.
- 2-Acyl-sn-glycero-3-phosphoglycerol (n-C18:1) + H2O => Glycerophosphoglycerol + H+ + octadecenoate (n-C18:1) in the cytosol. Lysophospholipase L2 (2-acylglycerophosphoglycerol, n-C18:1) (EC 3.1.1.5), encoded by UM5_RS04985. MetaNetX MNXR94227.

Subsystem: Glycerophospholipid metabolism